L_lactis_310 (DriesClose/Validation-PaRMMoSaHN): NAD salvage pathway V (PNC V cycle)
Organism: an organism or community that the file does not name
6 reactions and 4 genes.

1. ATP:nicotinamide-nucleotide adenylyltransferase, EC 2.7.7.18
   ATP + Nicotinamide ribonucleotide <-> PPi + NAD  (cytosol)
   Genes: MAHDIM_06300
   KEGG R00137; MetaNetX MNXR95841

2. Nicotinamide amidohydrolase, EC 3.5.1.19
   H2O + Nicotinamide -> NH3 + Niacin  (cytosol)
   Genes: MAHDIM_01415
   KEGG R01268; MetaNetX MNXR101977

3. Nicotinate D-ribonucleotide:diphosphate phosphoribosyltransferase, EC 6.3.4.21, 2.4.2.11
   PRPP + Niacin -> PPi + Nicotinate ribonucleotide  (cytosol)
   Genes: MAHDIM_06310

4. ATP:nicotinamide-nucleotide adenylyltransferase, EC 2.7.7.18
   ATP + Nicotinate ribonucleotide <-> PPi + Deamido-NAD  (cytosol)
   Genes: MAHDIM_06300
   KEGG R03005; MetaNetX MNXR101978

5. deamido-NAD+:ammonia ligase (AMP-forming), EC 6.3.1.5
   ATP + NH3 + Deamido-NAD -> PPi + 2 H+ + NAD + AMP  (cytosol)
   Genes: MAHDIM_06320
   KEGG R00189; MetaNetX MNXR101897

6. nicotinic acid mononucleotide pyrophosphorylase, EC 6.3.4.21, 2.4.2.11
   H2O + ATP + PRPP + Niacin -> PPi + Phosphate + H+ + ADP + Nicotinate ribonucleotide  (cytosol)
   Genes: MAHDIM_06310
   KEGG R01724; MetaNetX MNXR101909

Genes: MAHDIM_06300, MAHDIM_06320, MAHDIM_01415, MAHDIM_06310